Aminobenzoate degradation in Streptococcus sanguinis SK355
Subsystem of AGORA2 Streptococcus sanguinis SK355, a genome-scale metabolic model of Streptococcus sanguinis SK355, version 2.01. It holds 3 reactions and 4 genes.

reaction | equation | compartment | EC | gene rule | PMID
4 hydroxybenzoate carboxy lyase phenol forming | 4-hydroxybenzoate + H+ <-> CO2 + Phenol | cytosol | - | HMPREF9389_RS03670 or WP_002930240.1 | -
4-Nitrophenyl phosphate phosphohydrolase | 4-nitrophenyl phosphate(2-) + H2O -> H+ + phosphate + 4-Hydroxynitrobenzene, p-Nitrophenol | cytosol | 3.1.3.1, 3.1.3.2, 3.1.3.41 | WP_002930925.1 | -
Dihydrophloroglucinol hydrolase | Dihydrophloroglucinol + H2O <-> 3-Hydroxy-5-oxohexanoate + H+ | cytosol | - | HMPREF9389_RS06260 | -

Genes: HMPREF9389_RS03670, WP_002930240.1, WP_002930925.1, HMPREF9389_RS06260